Thiamine metabolism in an organism or community that the file does not name
Subsystem of SRR9205753.asm1 (Gibbons-Lab/2021_microbiome_course_data), a genome-scale metabolic model of an organism or community that the file does not name. It holds 3 reactions and 2 genes.
The model file names no subsystems; reactions are grouped by the subsystem or pathway that their identifiers have in BiGG, VMH, KEGG or MetaCyc, so a group may be only a fragment of its pathway.

1. 4 amino 5 hydroxymethyl 2 methylpyrimidine synthetase
   5-amino-1-(5-phospho-D-ribosyl)imidazole + 2 H+ → 4-Amino-5-hydroxymethyl-2-methylpyrimidine + Glycolaldehyde + Phosphate  (cytosol)
   Genes: k141_133_97

2. Thiazole synthesis from xylulose
   L-Cysteine + 1-deoxy-D-xylulose + Oxidized ferredoxin + L-Tyrosine → 4-Hydroxy-benzyl alcohol + 4-Methyl-5-(2-hydroxyethyl)-thiazole + CO2 + Reduced ferredoxin + H2O + 2 H+ + Ammonium + Pyruvate  (cytosol)
   Genes: k141_133_96

3. Thiaminase, EC 3.5.99.2
   H2O + Thiamin → 4-Amino-5-hydroxymethyl-2-methylpyrimidine + 4-Methyl-5-(2-hydroxyethyl)-thiazole + H+  (cytosol)